iCBI665 (TrinhLab/ctherm-gem): Pyrimidine metabolism
Organism: an organism or community that the file does not name
18 reactions and 5 genes.
The model file names no subsystems; reactions are grouped by the subsystem or pathway that their identifiers have in BiGG, VMH, KEGG or MetaCyc, so a group may be only a fragment of its pathway.

reaction | equation | compartment | EC | gene rule | PMID
CTP aminohydrolase | H2O + CTP + H+ => NH3 + UTP | cytosol_0 | 3.5.4.13 | CLO1313_RS11380_CDS_1 | -
UTP cytidine 5 phosphotransferase | UTP + Cytidine => UDP + CMP + H+ | cytosol_0 | 2.7.1.48 | CLO1313_RS09560_CDS_1 | -
UTP uridine 5 phosphotransferase | UTP + Uridine => UDP + H+ + UMP | cytosol_0 | 2.7.1.48 | CLO1313_RS09560_CDS_1 | -
ITP cytidine 5 phosphotransferase | ITP + Cytidine => CMP + H+ + IDP | cytosol_0 | 2.7.1.48 | CLO1313_RS09560_CDS_1 | -
ITP uridine 5 phosphotransferase | ITP + Uridine => H+ + IDP + UMP | cytosol_0 | 2.7.1.48 | CLO1313_RS09560_CDS_1 | -
dATP cytidine 5 phosphotransferase | dATP + Cytidine => CMP + H+ + dADP | cytosol_0 | 2.7.1.48 | CLO1313_RS09560_CDS_1 | -
dATP uridine 5 phosphotransferase | dATP + Uridine => H+ + UMP + dADP | cytosol_0 | 2.7.1.48 | CLO1313_RS09560_CDS_1 | -
dCMP aminohydrolase | H2O + H+ + dCMP => NH3 + dUMP | cytosol_0 | 3.5.4.12 | CLO1313_RS00960_CDS_1 | -
dGTP uridine 5 phosphotransferase | dGTP + Uridine => H+ + UMP + dGDP | cytosol_0 | 2.7.1.48 | CLO1313_RS09560_CDS_1 | -
S dihydroorotate amidohydrolase | H2O + S-Dihydroorotate => H+ + N-Carbamoyl-L-aspartate | cytosol_0 | 3.5.2.3 | CLO1313_RS06425_CDS_1 | -
dGTP cytidine 5 phosphotransferase | dGTP + Cytidine => CMP + H+ + dGDP | cytosol_0 | 2.7.1.48 | CLO1313_RS09560_CDS_1 | -
dTTP cytidine 5 phosphotransferase | TTP + Cytidine => CMP + H+ + dTDP | cytosol_0 | 2.7.1.48 | CLO1313_RS09560_CDS_1 | -
dTTP uridine 5 phosphotransferase | Uridine + TTP => H+ + UMP + dTDP | cytosol_0 | 2.7.1.48 | CLO1313_RS09560_CDS_1 | -
Cytidine orthophosphate alpha D ribosyltransferase | Phosphate + Cytidine => Cytosine + Ribose 1-phosphate | cytosol_0 | 2.4.2.2 | CLO1313_RS07795_CDS_1 | -
dCTP uridine 5 phosphotransferase | Uridine + dCTP => H+ + UMP + dCDP | cytosol_0 | 2.7.1.48 | CLO1313_RS09560_CDS_1 | -
dUTP uridine 5 phosphotransferase | Uridine + dUTP => H+ + UMP + dUDP | cytosol_0 | 2.7.1.48 | CLO1313_RS09560_CDS_1 | -
dCTP cytidine 5 phosphotransferase | dCTP + Cytidine => CMP + H+ + dCDP | cytosol_0 | 2.7.1.48 | CLO1313_RS09560_CDS_1 | -
dUTP cytidine 5 phosphotransferase | dUTP + Cytidine => CMP + H+ + dUDP | cytosol_0 | 2.7.1.48 | CLO1313_RS09560_CDS_1 | -

Genes: CLO1313_RS09560_CDS_1, CLO1313_RS11380_CDS_1, CLO1313_RS00960_CDS_1, CLO1313_RS06425_CDS_1, CLO1313_RS07795_CDS_1